ROS detoxification in an organism or community that the file does not name
Subsystem of Sphingomonas_sp_MAG_02_testmultiplegenomes (TheMEMOLab/SalmonMicrobialGenomeAtlas_SMGA), a genome-scale metabolic model of an organism or community that the file does not name. It holds 3 reactions and 4 genes.

reaction | equation | compartment | EC | gene rule | PMID
SPODM: Superoxide Dismutase | 2 H+ + 2 superoxide => Hydrogen peroxide + O2 | cytosol | 1.15.1.1 | Sphingomonas_sp._MAG_02__testmultiplegenomes.RAST.CDS.825 | -
THIORDXi: hydrogen peroxide reductase (thioredoxin) | Hydrogen peroxide + Reduced thioredoxin => 2 H2O + Oxidized thioredoxin | cytosol | 1.11.1.15, 1.11.1.16 | Sphingomonas_sp._MAG_02__testmultiplegenomes.RAST.CDS.288 | -
r0010: Hydrogen-Peroxide:Hydrogen-Peroxide Oxidoreductase Ec:1.11.1.6 | 2 Hydrogen peroxide => 2 H2O + O2 | cytosol | - | Sphingomonas_sp._MAG_02__testmultiplegenomes.RAST.CDS.3209 or Sphingomonas_sp._MAG_02__testmultiplegenomes.RAST.CDS.603 | -